Organism: Mus musculus
Category: Metabolic

## Description
A triglyceride (TG, triacylglycerol, TAG, or triacylglyceride) is an ester derived from glycerol and three fatty acids. Triglycerides are the main constituents of body fat in humans and other animals, as well as vegetable fat. They are also present in the blood to enable the bidirectional transference of adipose fat and blood glucose from the liver, and are a major component of human skin oils (Wikipedia). De novo biosynthesis of triglycerides is also known as the phosphatidic acid pathway, and it is mainly associated with the liver and adipose tissue. All membrane-localized enzymes are coloured dark green in the image. First, dihydroxyacetone phosphate (or glycerone phosphate) from glycolysis is used by the cytosolic enzyme glycerol-3-phosphate dehydrogenase [NAD(+)] to synthesize sn-glycerol 3-phosphate. Second, the mitochondrial outer membrane enzyme glycerol-3-phosphate acyltransferase esterifies an acyl-group to the sn-1 position of sn-glycerol 3-phosphate to form 1-acyl-sn-glycerol 3-phosphate (lysophosphatidic acid or LPA). The next three steps are localized to the endoplasmic reticulum membrane. The enzyme 1-acyl-sn-glycerol-3-phosphate acyltransferase converts LPA into phosphatidic acid (1,2-diacyl-sn-glycerol 3-phosphate) by esterifying an acyl-group to the sn-2 position of the glycerol backbone. Next, magnesium-dependent phosphatidate phosphatase catalyzes the conversion of phosphatidic acid into diacylglycerol. Last, the enzyme diacylglycerol O-acyltransferase synthesizes triacylglycerol from diacylglycerol and a fatty acyl-CoA.

## Proteins
Diacylglycerol O-acyltransferase 1 (Dgat1, Q9Z2A7); Glycerol-3-phosphate acyltransferase 1, mitochondrial (Gpam, Q61586); Phosphatidate phosphatase LPIN1 (Lpin1, Q91ZP3); 1-acyl-sn-glycerol-3-phosphate acyltransferase beta (Agpat2, Q8K3K7); Glycerol-3-phosphate dehydrogenase [NAD(+)], cytoplasmic (Gpd1, P13707)

## Metabolites
Anteisopentacosanoyl-CoA; Anteisopentadecanoyl-CoA; Coenzyme A; DG(a-25:0/17:0/0:0); Dihydroxyacetone phosphate; Glycerol 3-phosphate; Heptadecanoyl-CoA; Hydrogen Ion; LPA(a-25:0/0:0); NAD; NADH; PA(a-25:0/17:0); Phosphate; TG(a-25:0/17:0/a-15:0); Water

## Steps
1. NADH + Dihydroxyacetone phosphate + Hydrogen Ion => NAD + Glycerol 3-phosphate; catalysed by Glycerol-3-phosphate dehydrogenase [NAD(+)], cytoplasmic (Gpd1)
2. Anteisopentacosanoyl-CoA + Glycerol 3-phosphate => Coenzyme A + LPA(a-25:0/0:0); catalysed by Glycerol-3-phosphate acyltransferase 1, mitochondrial (Gpam)
3. Transport: LPA(a-25:0/0:0) [Mitochondrial Outer Membrane] => LPA(a-25:0/0:0) [Endoplasmic Reticulum Membrane]
4. LPA(a-25:0/0:0) + Heptadecanoyl-CoA => Coenzyme A + PA(a-25:0/17:0); catalysed by 1-acyl-sn-glycerol-3-phosphate acyltransferase beta (Agpat2)
5. Water + PA(a-25:0/17:0) => DG(a-25:0/17:0/0:0) + Phosphate; catalysed by Phosphatidate phosphatase LPIN1 (Lpin1)
6. DG(a-25:0/17:0/0:0) + Anteisopentadecanoyl-CoA => Coenzyme A + TG(a-25:0/17:0/a-15:0); catalysed by Diacylglycerol O-acyltransferase 1 (Dgat1)

## Linked pathways
Glycolysis via Dihydroxyacetone phosphate

Pathway: De Novo Triacylglycerol Biosynthesis TG(a-25:0/17:0/a-15:0) (SMP0103458, PW104498)